Triacylglycerol Degradation TG(22:0/18:3(6Z,9Z,12Z)/18:3(6Z,9Z,12Z)) (SMP0013972, PW014836)

Organism: Arabidopsis thaliana
Category: Metabolite Pathway / Metabolic

Description
In higher plants, the primary seed storage reserve is triacylglycerol rather than carbohydrates. Thus, triacylglycerol degradation is an important pathway from which plants obtain energy for growth. First, triacylglycerol lipase, an enzyme localized to the oil body (storage vacuole) membrane, catalyzes the conversion of a triglyceride into a 1,2-diglyceride. Second, the predicted enzyme diglyceride lipase (coloured orange in the image) is theorized to catalyze the conversion of a 1,2-diglyceride iinto a 2-acylglycerol. Third, a 2-acylglycerol is spontaneously converted into a 1-monoglyceride. Fourth, acylhydrolase catalyzes the conversion of a 1-monoglyceride into glycerol. Fifth, glycerol kinase catalyzes the conversion of glycerol into glycerol 3-phosphate. Sixth, glycerol-3-phosphate dehydrogenase (coloured dark green in the image), localized to the mitochondrial inner membrane, catalyzes the conversion of glycerol 3-phosphate into glycerone phosphate.

Proteins
glycerol kinase (NHO1, Q9M8L4); acylhydrolase (DSEL, O49523); glycerol 3-phosphate transporter (?, Z0Z000); glycerol-3-phosphate dehydrogenase (SDP6, Q9SS48); diglyceride lipase (?, Z0Z000); triacylglycerol lipase (SDP1, Q9LZA6)

Metabolites
Adenosine diphosphate; Adenosine triphosphate; Behenic acid; DG(22:0/18:3(6Z,9Z,12Z)/0:0); Gamma-Linolenic acid; Glycerol; Glycerol 3-phosphate; Glycerone phosphate; Hydrogen Ion; MG(0:0/18:3(6Z,9Z,12Z)/0:0); MG(18:3(6Z,9Z,12Z)/0:0/0:0); TG(22:0/18:3(6Z,9Z,12Z)/18:3(6Z,9Z,12Z)); Water; an electron-transfer quinone; electron-transfer quinol

Reactions and transport
1. Water + TG(22:0/18:3(6Z,9Z,12Z)/18:3(6Z,9Z,12Z)) => Gamma-Linolenic acid + Hydrogen Ion + DG(22:0/18:3(6Z,9Z,12Z)/0:0); catalyst: triacylglycerol lipase (SDP1); EC 3.1.1.3
2. Water + DG(22:0/18:3(6Z,9Z,12Z)/0:0) => MG(0:0/18:3(6Z,9Z,12Z)/0:0) + Hydrogen Ion + Behenic acid; catalyst: diglyceride lipase (?); EC 3.1.1.34/3.1.1.79
3. MG(0:0/18:3(6Z,9Z,12Z)/0:0) => MG(18:3(6Z,9Z,12Z)/0:0/0:0); spontaneous
4. Water + MG(18:3(6Z,9Z,12Z)/0:0/0:0) => Glycerol + Gamma-Linolenic acid + Hydrogen Ion; catalyst: acylhydrolase (DSEL); EC 3.1.1.23
5. Glycerol + Adenosine triphosphate <=> Adenosine diphosphate + Hydrogen Ion + Glycerol 3-phosphate; catalyst: glycerol kinase (NHO1); EC 2.7.1.30
6. Transport: Glycerol 3-phosphate [Cytosol] => Glycerol 3-phosphate [Mitochondrial Inner Membrane]; transporter: glycerol 3-phosphate transporter (?)
7. Glycerol 3-phosphate + an electron-transfer quinone => Glycerone phosphate + electron-transfer quinol; catalyst: glycerol-3-phosphate dehydrogenase (SDP6); EC 1.1.5.3

Linked pathways
diacylglycerol and triacylglycerol biosynthesis via TG(22:0/18:3(6Z,9Z,12Z)/18:3(6Z,9Z,12Z))

References
PMID 22303259, PMID 21477884, PMID 14756771, PMID 12586344, PMID 11130712, PMID 27862469, PMID 11130713